AGORA2 Mobiluncus mulieris FB024 16: Ubiquinone and other terpenoid-quinone biosynthesis
Organism: Mobiluncus mulieris FB024 16
18 reactions and 5 genes.
Reactions are grouped by the subsystem they have in other AGORA2 strains.

1. Hydroxybenzoate octaprenyltransferase, EC 2.5.1.39
   4-hydroxybenzoate + all-trans-Octaprenyl diphosphate → 3-Octaprenyl-4-hydroxybenzoate + Diphosphate  (cytoplasm)

2. Octaprenyl-hydroxybenzoate decarboxylase, EC 4.1.1.-
   3-Octaprenyl-4-hydroxybenzoate + proton → 2-Octaprenylphenol + Carbon dioxide  (cytoplasm)

3. 2-Octaprenylphenol hydroxylase (anaerobic)
   2-Octaprenylphenol + 2 ATP + 3 Water + Nicotinamide adenine dinucleotide → 2-Octaprenyl-6-hydroxyphenol + 2 ADP + 3 proton + Nicotinamide adenine dinucleotide - reduced + 2 hydrogenphosphate  (cytoplasm)

4. 2-octaprenyl-6-hydroxyphenol methylase, EC 2.1.1.222, 2.1.1.64
   2-Octaprenyl-6-hydroxyphenol + S-Adenosyl-L-methionine → 2-Octaprenyl-6-methoxyphenol + S-Adenosyl-L-homocysteine + proton  (cytoplasm)

5. 2-octaprenyl-6-methoxyphenol hydroxylase (anaerobic), EC 1.14.13.-
   2-Octaprenyl-6-methoxyphenol + 2 ATP + 3 Water + Nicotinamide adenine dinucleotide → 2-Octaprenyl-6-methoxy-1,4-benzoquinol + 2 ADP + 3 proton + Nicotinamide adenine dinucleotide - reduced + 2 hydrogenphosphate  (cytoplasm)

6. 2-Octaprenyl-6-methoxy-benzoquinol methylase, EC 2.1.1.201
   2-Octaprenyl-6-methoxy-1,4-benzoquinol + S-Adenosyl-L-methionine → 2-Octaprenyl-3-methyl-6-methoxy- 1,4-benzoquinol + S-Adenosyl-L-homocysteine + proton  (cytoplasm)

7. 2-Octaprenyl-3-methyl-6-methoxy-1,4-benzoquinol hydroxylase (anaerobic), EC 1.14.13.-
   2-Octaprenyl-3-methyl-6-methoxy- 1,4-benzoquinol + 2 ATP + 3 Water + Nicotinamide adenine dinucleotide → 2-Octaprenyl-3-methyl-5-hydroxy-6-methoxy-1,4-benzoquinol + 2 ADP + 3 proton + Nicotinamide adenine dinucleotide - reduced + 2 hydrogenphosphate  (cytoplasm)

8. 3-Dimethylubiquinonol 3-methyltransferase, EC 2.1.1.64
   2-Octaprenyl-3-methyl-5-hydroxy-6-methoxy-1,4-benzoquinol + S-Adenosyl-L-methionine → S-Adenosyl-L-homocysteine + proton + Ubiquinol-8  (cytoplasm)

9. S-adenosylmethione:2-demthylmenaquinone methyltransferase (menaquinone 7), reversed, EC 2.1.1.163
   S-Adenosyl-L-homocysteine + proton + Menaquinone 7 → 2-Demethylmenaquinone 7 + S-Adenosyl-L-methionine  (cytoplasm)

10. 1,4-dihydroxy-2-naphthoate polyprenyltransferase, EC 2.5.1.74
   2-Demethylmenaquinone 7 + Carbon dioxide + Nicotinamide adenine dinucleotide - reduced + Diphosphate → 1,4-Dihydroxy-2-naphthoate + all-trans-Heptaprenyl diphosphate + Nicotinamide adenine dinucleotide  (cytoplasm)

11. 1,4-dihydroxy-2-naphthoate octaprenyltransferase, EC 2.5.1.74
   1,4-Dihydroxy-2-naphthoate + proton + all-trans-Octaprenyl diphosphate → 2-Demethylmenaquinol 8 + Carbon dioxide + Diphosphate  (cytoplasm)

12. S-adenosylmethione:2-demthylmenaquinole methyltransferase (menaquinone 8), EC 2.1.1.163
   2-Demethylmenaquinol 8 + S-Adenosyl-L-methionine → S-Adenosyl-L-homocysteine + proton + Menaquinol 8  (cytoplasm)

13. isochorismate synthase, EC 5.4.99.6
   chorismate ⇌ Isochorismate  (cytoplasm)
   Genes: HMPREF9278_RS08000 or HMPREF9278_RS08000

14. 2-succinyl-5-enolpyruvyl-6-hydroxy-3-cyclohexene-1-carboxylic-acid synthase, EC 2.2.1.9
   2-Oxoglutarate + proton + Isochorismate → 2-Succinyl-5-enolpyruvyl-6-hydroxy-3-cyclohexene-1-carboxylate + Carbon dioxide  (cytoplasm)
   Genes: HMPREF9278_RS08015

15. O-succinylbenzoate-CoA synthase, EC 4.2.1.-
   2-Succinyl-6-hydroxy-2,4-cyclohexadiene-1-carboxylate → Water + o-Succinylbenzoate  (cytoplasm)
   Genes: HMPREF9278_RS08030

16. o-succinylbenzoate-CoA ligase, EC 6.2.1.26
   ATP + Coenzyme A + o-Succinylbenzoate → AMP + Diphosphate + O-Succinylbenzoyl-CoA  (cytoplasm)
   Genes: HMPREF9278_RS08050

17. 1,4-dihydroxy-2-naphthoyl-CoA synthase
   proton + O-Succinylbenzoyl-CoA → 1,4-Dihydroxy-2-naphthoyl-CoA + Water  (cytoplasm)
   Genes: HMPREF9278_RS08040

18. naphthoate synthase, EC 4.1.3.36
   O-Succinylbenzoyl-CoA → Coenzyme A + 1,4-Dihydroxy-2-naphthoate  (cytoplasm)
   Genes: HMPREF9278_RS08040

Genes: HMPREF9278_RS08040, HMPREF9278_RS08000, HMPREF9278_RS08015, HMPREF9278_RS08050, HMPREF9278_RS08030